AGORA2 Streptococcus pneumoniae GA44386: Thiamine metabolism
Organism: Streptococcus pneumoniae GA44386
9 reactions and 12 genes.

reaction | equation | compartment | EC | gene rule | PMID
tRNA uracil 4-sulfurtransferase | Adenylyl-[ThiS protein] + S-sulfanylcysteine-[IscS protein] + Nicotinamide adenine dinucleotide phosphate - reduced ⇌ AMP + HS-[IscS protein] + Nicotinamide adenine dinucleotide phosphate + Thiocarboxy-[ThiS protein] | cytosol | - | 760824.3.1038_15.peg | -
thiazole phosphate synthesis | ATP + L-cysteine + 1-deoxy-D-xylulose 5-phosphate + L-tyrosine → 4-Hydroxy-benzyl alcohol + 4-Methyl-5-(2-phosphoethyl)-thiazole + L-alanine + AMP + Carbon dioxide + Water + proton + Diphosphate | cytosol | - | unknown genes and CN34_RS09525 and unknown genes | -
thiamine-phosphate diphosphorylase | 2-Methyl-4-amino-5-hydroxymethylpyrimidine diphosphate + 4-Methyl-5-(2-phosphoethyl)-thiazole + proton → Diphosphate + Thiamin monophosphate | cytosol | 2.5.1.3 | CN34_RS06830 or CN34_RS06795 | -
Thiamine-phosphate diphosphorylase | 2-Methyl-4-amino-5-hydroxymethylpyrimidine diphosphate + 4-Methyl-5-[2-(phosphonooxy)ethyl]-1,3-thiazole-2-carboxylate + 2 proton ⇌ Carbon dioxide + Diphosphate + Thiamin monophosphate | cytosol | - | 760824.3.706_5.peg or 760824.3.713_5.peg | -
Thiamin Pyrophosphokinase (Ec 2.7.6.2) | ATP + Thiamin → AMP + proton + Thiamine diphosphate | cytosol | 2.7.6.2 | CN34_RS12975 | -
thiaminase | Water + Thiamin → 4-Amino-5-hydroxymethyl-2-methylpyrimidine + 4-Methyl-5-(2-hydroxyethyl)-thiazole + proton | cytosol | 3.5.99.2 | CN34_RS06815 | -
hydroxymethylpyrimidine kinase (ATP) | 4-Amino-5-hydroxymethyl-2-methylpyrimidine + ATP → 4-Amino-2-methyl-5-phosphomethylpyrimidine + ADP + proton | cytosol | 2.7.1.49 | CN34_RS06835 | -
phosphomethylpyrimidine kinase | 4-Amino-2-methyl-5-phosphomethylpyrimidine + ATP → 2-Methyl-4-amino-5-hydroxymethylpyrimidine diphosphate + ADP | cytosol | 2.7.4.7 | 760824.3.714_18.peg | -
hydroxyethylthiazole kinase | 4-Methyl-5-(2-hydroxyethyl)-thiazole + ATP → 4-Methyl-5-(2-phosphoethyl)-thiazole + ADP + proton | cytosol | 2.7.1.50 | CN34_RS06825 or CN34_RS06790 | -